Organism: Escherichia coli DORA_B_14
Category: Metabolite Pathway / Metabolic

Summary
Phospholipids are membrane components in E. coli. The major phospholipids of E. coli are phosphatidylethanolamine, phosphatidylglycerol, and cardiolipin. All phospholipids contain sn-glycerol-3-phosphate esterified with fatty acids at the sn-1 and sn-2 positions. The reaction starts from a glycerone phosphate (dihydroxyacetone phosphate) produced in glycolysis. The glycerone phosphate is transformed into an sn-glycerol 3-phosphate (glycerol 3 phosphate) by NADPH-driven glycerol-3-phosphate dehydrogenase. sn-Glycerol 3-phosphate is transformed to a 1-acyl-sn-glycerol 3-phosphate (lysophosphatidic acid). This can be achieved by an sn-glycerol-3-phosphate acyltransferase that interacts either with a long-chain acyl-CoA or with an acyl-[acp]. The 1-acyl-sn-glycerol 3-phosphate is transformed into a 1,2-diacyl-sn-glycerol 3-phosphate (phosphatidic acid) through a 1-acylglycerol-3-phosphate O-acyltransferase. This compound is then converted into a CPD-diacylglycerol through a CTP phosphatidate cytididyltransferase. CPD-diacylglycerol can be transformed either into an L-1-phosphatidylserine or an L-1-phosphatidylglycerol-phosphate through a phosphatidylserine synthase or a phosphatidylglycerophosphate synthase, respectively. The L-1-phosphatidylserine transforms into L-1-phosphatidylethanolamine through a phosphatidylserine decarboxylase. On the other hand, L-1-phosphatidylglycerol-phosphate gets transformed into an L-1-phosphatidyl-glycerol through a phosphatidylglycerophosphatase. These 2 products combine to produce a cardiolipin and an ethanolamine. The L-1 phosphatidyl-glycerol can also interact with cardiolipin synthase resulting in a glycerol and a cardiolipin.

References
PMID 8041620, PMID 9278503, PMID 16738553, PMID 10074094, PMID 6251087, PMID 6997313, PMID 1557036, PMID 2995358, PMID 2002065, PMID 9205837, PMID 3042771, PMID 7610040, PMID 3003065, PMID 8195097, PMID 9097040, PMID 2846511, PMID 8940025

Pathway: Phospholipid Biosynthesis CL(14:0/12:0/14:0/12:0) (SMP0577078)